SRR22360833_bin.12 (ParkinsonLab/Chicken_microbiome): glycolysis II (from fructose 6-phosphate)
Organism: an organism or community that the file does not name
9 reactions and 1 gene.

- H+ + ADP + Phosphoenolpyruvate -> ATP + Pyruvate in the cytosol. ATP:pyruvate 2-O-phosphotransferase (EC 2.7.1.40), encoded by k141_74653_1830_106. KEGG R00200; MetaNetX MNXR103371.
- H+ + Phosphoenolpyruvate + GDP -> Pyruvate + GTP in the cytosol. GTP:pyruvate 2-O-phosphotransferase (EC 2.7.1.40), encoded by k141_74653_1830_106. KEGG R00430; MetaNetX MNXR100460.
- H+ + Phosphoenolpyruvate + CDP -> Pyruvate + CTP in the cytosol. CTP:pyruvate 2-O-phosphotransferase (EC 2.7.1.40), encoded by k141_74653_1830_106. KEGG R00572; MetaNetX MNXR103373.
- H+ + Phosphoenolpyruvate + UDP -> Pyruvate + UTP in the cytosol. UTP:pyruvate 2-O-phosphotransferase (EC 2.7.1.40), encoded by k141_74653_1830_106. KEGG R00659; MetaNetX MNXR103372.
- H+ + Phosphoenolpyruvate + IDP -> Pyruvate + ITP in the cytosol. ITP:pyruvate 2-O-phosphotransferase (EC 2.7.1.40), encoded by k141_74653_1830_106. KEGG R00724; MetaNetX MNXR103374.
- H+ + Phosphoenolpyruvate + dADP -> Pyruvate + dATP in the cytosol. dATP:pyruvate 2-O-phosphotransferase (EC 2.7.1.40), encoded by k141_74653_1830_106. KEGG R01138; MetaNetX MNXR97145.
- H+ + Phosphoenolpyruvate + dGDP -> Pyruvate + dGTP in the cytosol. dGTP:pyruvate 2-O-phosphotransferase (EC 2.7.1.40), encoded by k141_74653_1830_106. KEGG R01858; MetaNetX MNXR95613.
- H+ + Phosphoenolpyruvate + NDP -> Pyruvate + NTP in the cytosol. NTP:pyruvate O2-phosphotransferase (EC 2.7.1.40), encoded by k141_74653_1830_106. KEGG R02320; MetaNetX MNXR107441.
- ATP + D-Tagatose 6-phosphate -> H+ + ADP + D-Tagatose 1,6-biphosphate in the cytosol. ATP:D-tagatose-6-phosphate 1-phosphotransferase (EC 2.7.1.56), no gene assigned. KEGG R03236; MetaNetX MNXR102509.